protein (wtscott31/megasphaera-mjr8396c-gem): tRNA charging
Organism: Bifidobacterium adolescentis
21 reactions and 18 genes.

1. L-Tyrosine:tRNA(Tyr) ligase (AMP-forming), EC 6.1.1.1
   ATP + L-Tyrosine + tRNA(Tyr) <-> PPi + H+ + AMP + L-Tyrosyl-tRNA(Tyr)  (cytosol)
   Genes: WP_011743273.1

2. L-Alanine:tRNA(Ala) ligase (AMP-forming), EC 6.1.1.7
   ATP + L-Alanine + tRNA(Ala) <-> PPi + H+ + AMP + L-Alanyl-tRNA  (cytosol)

3. L-Arginine:tRNA(Arg) ligase (AMP-forming), EC 6.1.1.19
   ATP + L-Arginine + tRNA(Arg) <-> PPi + H+ + AMP + L-Arginyl-tRNA  (cytosol)
   Genes: WP_038445156.1

4. L-Aspartate:tRNAAsn ligase (AMP-forming), EC 6.1.1.23
   ATP + L-Aspartate + tRNA(Asn) -> PPi + H+ + AMP + Asp-tRNA(Asn)  (cytosol)
   Genes: WP_003808714.1

5. L-Asparagine:tRNA(Asn) ligase (AMP-forming), EC 6.1.1.22
   ATP + L-Asparagine + tRNA(Asn) <-> PPi + H+ + AMP + Asn-tRNA(Asn)  (cytosol)

6. L-Cysteine:tRNA(Cys) ligase (AMP-forming), EC 6.1.1.16
   ATP + L-Cysteine + tRNA(Cys) <-> PPi + H+ + AMP + L-Cysteinyl-tRNA(Cys)  (cytosol)
   Genes: WP_038445331.1

7. L-Glutamine:tRNA(Gln) ligase (AMP-forming), EC 6.1.1.18
   ATP + L-Glutamine + tRNA(Gln) <-> PPi + H+ + AMP + Gln-tRNA(Gln)  (cytosol)

8. Glycine:tRNA(Gly) ligase (AMP-forming), EC 6.1.1.14
   ATP + Glycine + tRNA(Gly) -> PPi + H+ + AMP + Glycyl-tRNA(Gly)  (cytosol)
   Genes: WP_003810855.1

9. L-Histidine:tRNA(His) ligase (AMP-forming), EC 6.1.1.21
   ATP + L-Histidine + tRNA(His) <-> PPi + H+ + AMP + L-Histidyl-tRNA(His)  (cytosol)
   Genes: WP_038444302.1

10. L-Isoleucine:tRNA(Ile) ligase (AMP-forming), EC 6.1.1.5
   ATP + L-Isoleucine + tRNA(Ile) -> PPi + H+ + AMP + L-Isoleucyl-tRNA(Ile)  (cytosol)
   Genes: WP_038445122.1 or WP_117565423.1

11. L-Leucine:tRNA(Leu) ligase (AMP-forming), EC 6.1.1.4
   ATP + L-Leucine + tRNA(Leu) <-> PPi + H+ + AMP + L-Leucyl-tRNA  (cytosol)
   Genes: WP_038444491.1

12. L-Methionine:tRNAMet ligase (AMP-forming), EC 6.1.1.10
   ATP + L-Methionine + tRNA(Met) <-> PPi + H+ + AMP + L-Methionyl-tRNA  (cytosol)
   Genes: WP_038445022.1

13. L-Phenylalanine:tRNA(Ala) ligase (AMP-forming), EC 6.1.1.20
   ATP + L-Phenylalanine + tRNA(Phe) <-> PPi + H+ + AMP + L-Phenylalanyl-tRNA(Phe)  (cytosol)
   Genes: WP_003810298.1 and WP_141730656.1

14. L-Proline:tRNA(Pro) ligase (AMP-forming), EC 6.1.1.15
   ATP + L-Proline + tRNA(Pro) <-> PPi + 2 H+ + AMP + L-Prolyl-tRNA(Pro)  (cytosol)
   Genes: WP_003808405.1

15. L-Serine:tRNA(Ser) ligase (AMP-forming), EC 6.1.1.11
   ATP + L-Serine + tRNA(Ser) <-> PPi + 2 H+ + AMP + L-Seryl-tRNA(Ser)  (cytosol)
   Genes: WP_011742849.1

16. L-Threonine:tRNA(Thr) ligase (AMP-forming), EC 6.1.1.3
   ATP + L-Threonine + tRNA(Thr) <-> PPi + 2 H+ + AMP + L-Threonyl-tRNA(Thr)  (cytosol)
   Genes: WP_038444446.1

17. L-Tryptophan -tRNA(Trp) ligase (AMP-forming), EC 6.1.1.2
   ATP + L-Tryptophan + tRNA(Trp) -> PPi + H+ + AMP + L-Tryptophanyl-tRNA(Trp)  (cytosol)
   Genes: WP_038443755.1

18. L-Valine:tRNAVal ligase (AMP-forming), EC 6.1.1.9
   ATP + L-Valine + tRNA(Val) <-> PPi + H+ + AMP + L-Valyl-tRNA(Val)  (cytosol)
   Genes: WP_038445122.1 or WP_117565423.1

19. L-Aspartate:tRNA(Asp) ligase (AMP-forming), EC 6.1.1.23
   ATP + L-Aspartate + tRNA(Asp) <-> PPi + H+ + AMP + L-Aspartyl-tRNA(Asp)  (cytosol)
   Genes: WP_003808714.1

20. L-Glutamate:tRNA(Glu) ligase (AMP-forming), EC 6.1.1.17
   ATP + L-Glutamate + tRNA-Glu -> PPi + H+ + AMP + L-Glutamyl-tRNA-Glu  (cytosol)
   Genes: WP_035010257.1

21. Lysyl-tRNA synthetase, EC 6.1.1.6
   ATP + L-Lysine + tRNA(Lys) <-> PPi + H+ + AMP + L-Lysine-tRNA (Lys)  (cytosol)
   Genes: WP_038444117.1